KBase model GCF_000269985.1: genome-scale metabolic model of Kitasatospora setae KM-6054

The model has 1298 reactions, 1172 metabolites and 1234 genes. Metabolites by compartment: cytosol 1075, extracellular space 97.
The model file names no subsystems; reactions are grouped by the subsystem or pathway that their identifiers have in BiGG, VMH, KEGG or MetaCyc, so a group may be only a fragment of its pathway.

Subsystems (reactions, genes):
- Reactions with no subsystem: 223, 373
- Exchange and demand reactions: 100, 0
- Glycerophospholipid metabolism: 84, 18
- Purine metabolism: 59, 68
- Transport: 59, 96
- Pyrimidine metabolism: 47, 44
- Transport, Inner Membrane: 39, 46
- Porphyrin and chlorophyll metabolism: 35, 29
- Fatty acid biosynthesis: 29, 142
- Arginine and proline metabolism: 28, 42
- Valine, leucine and isoleucine degradation: 25, 33
- Glycine, serine and threonine metabolism: 24, 40
- Glycolysis / Gluconeogenesis: 23, 48
- Phenylalanine, tyrosine and tryptophan biosynthesis: 19, 20
- Cysteine and methionine metabolism: 18, 23
- Fatty acid elongation: 18, 15
- Alanine, aspartate and glutamate metabolism: 18, 37
- Lipopolysaccharide biosynthesis: 16, 0
- Histidine metabolism: 15, 25
- Pentose phosphate pathway: 15, 17
- Nicotinate and nicotinamide metabolism: 14, 15
- Folate biosynthesis: 13, 12
- Inorganic Ion Transport and Metabolism: 13, 32
- Terpenoid backbone biosynthesis: 13, 13
- Amino sugar and nucleotide sugar metabolism: 13, 30
- Ubiquinone and other terpenoid-quinone biosynthesis: 13, 18
- Starch and sucrose metabolism: 11, 16
- Oxidative Phosphorylation: 11, 26
- Citrate cycle (TCA cycle): 11, 12
- Pantothenate and CoA biosynthesis: 11, 13
- Lysine biosynthesis: 11, 13
- Glyoxylate and dicarboxylate metabolism: 11, 26
- Pyruvate metabolism: 11, 13
- Lipopolysaccharide Biosynthesis / Recycling: 10, 0
- Riboflavin metabolism: 9, 11
- Valine, leucine and isoleucine biosynthesis: 9, 7
- Galactose metabolism: 9, 15
- Pentose and glucuronate interconversions: 8, 11
- Cofactor and Prosthetic Group Biosynthesis: 7, 12
- Peptidoglycan biosynthesis: 7, 9
- Streptomycin biosynthesis: 7, 13
- Propanoate metabolism: 7, 6
- One carbon pool by folate: 7, 7
- Tryptophan metabolism: 7, 8
- Fatty Acid Degradation: 7, 19
- beta-Alanine metabolism: 6, 20
- Vitamin B6 metabolism: 6, 9
- Thiamine metabolism: 6, 5
- Phenylalanine metabolism: 6, 14
- Nitrogen metabolism: 5, 12
- Tyrosine metabolism: 4, 4
- Glycerolipid metabolism: 4, 20
- Sulfur metabolism: 4, 10
- Biotin metabolism: 4, 5
- Benzoate degradation: 3, 9
- Lysine degradation: 3, 19
- Carotenoid biosynthesis: 3, 2
- Methane metabolism: 3, 4
- Alternate Carbon Metabolism: 3, 6
- Fructose and mannose metabolism: 3, 7
- Taurine and hypotaurine metabolism: 3, 3
- Inositol phosphate metabolism: 3, 5
- Carbon fixation in photosynthetic organisms: 3, 5
- D-Glutamine and D-glutamate metabolism: 3, 3
- Glutathione metabolism: 3, 10
- Cysteine Metabolism: 2, 5
- glycerol-3-phosphate to cytochrome bo oxidase electron transfer: 2, 1
- Ascorbate and aldarate metabolism: 2, 1
- Transport, Vacuolar: 2, 1
- Transport, extracellular: 2, 2
- Transport, Outer Membrane Porin: 2, 7
- superpathway of chorismate metabolism: 2, 1
- Citric Acid Cycle: 2, 6
- adenosylcobalamin biosynthesis II (aerobic): 2, 2
- D-Alanine metabolism: 2, 1
- aerobic respiration I (cytochrome c): 2, 10
- Synthesis and degradation of ketone bodies: 2, 4
- long-chain fatty acid activation: 2, 63
- Valine, leucine, and isoleucine metabolism: 2, 5
- Lipid A-core biosynthesis (E. coli K-12): 2, 0
- Biosynthesis of siderophore group nonribosomal peptides: 1, 1
- (aminomethyl)phosphonate degradation: 1, 1
- Methionine Metabolism: 1, 1
- Amino acids and related molecules: 1, 1
- Purine and Pyrimidine Biosynthesis: 1, 1
- Cyanoamino acid metabolism: 1, 1
- Vitamin B12 metabolism: 1, 1
- Butirosin and neomycin biosynthesis: 1, 3
- Teichoic acid biosynthesis: 1, 3
- Peptidoglycan Metabolism: 1, 2
- 1,3-propanediol biosynthesis (engineered): 1, 1
- superoxide radicals degradation: 1, 1
- choline-O-sulfate degradation: 1, 2
- Oxidoreduction of electron transfer metabolites: 1, 26
- rubber biosynthesis: 1, 1
- Lipids: 1, 3
- heterolactic fermentation: 1, 1
- ATP biosynthesis: 1, 5
- Carbohydrates and related molecules: 1, 2
- Butanoate metabolism: 1, 64
- superpathway of methylglyoxal degradation: 1, 1
- acetoin degradation: 1, 4
- ophiobolin F biosynthesis: 1, 3
- enterobacterial common antigen biosynthesis: 1, 1
- Quinone Biosynthesis: 1, 3
- L-methionine salvage from L-homocysteine: 1, 1
- pyruvate fermentation to hexanol (engineered): 1, 3
- Phosphonate and phosphinate metabolism: 1, 1
- pyruvate to cytochrome bo oxidase electron transfer: 1, 1
- Central Metabolism: 1, 2
- Carbon fixation pathways in prokaryotes: 1, 6
- superpathway of cytosolic glycolysis (plants), pyruvate dehydrogenase and TCA cycle: 1, 2
- Channel-type facilitator: 1, 2
- trehalose biosynthesis I: 1, 1
- Nucleotide Metabolism: 1, 1
- arsenic detoxification (mammals): 1, 1
- superpathway of histidine, purine, and pyrimidine biosynthesis: 1, 1
- Respiration: 1, 1
- sedoheptulose bisphosphate bypass: 1, 2
- pyruvate fermentation to ethanol II: 1, 1
- Alternate Carbon: 1, 1
- pentose phosphate pathway (oxidative branch) I: 1, 1
- Fatty acid activation: 1, 63
- D-arabinose degradation II: 1, 0
- Fatty acid synthesis: 1, 0
- L-lysine biosynthesis I: 1, 0

Biomass reaction GramNegativeBiomass auto biomass: 35.5403 H2O + 40.1102 ATP + 0.00309647 NAD + 0.00309647 NADP + 0.00309647 CoA + 0.00309647 FAD + 0.00309647 Pyridoxal phosphate + 0.00309647 S-Adenosyl-L-methionine + 0.219088 L-Glutamate + 0.00309647 Heme + 0.00309647 Mn2+ + 0.50987 Glycine + 0.00309647 Zn2+ + 0.427934 L-Alanine + 0.135407 GTP + 0.285438 L-Lysine + 0.200831 L-Aspartate + 0.00309647 GSH + 0.00309647 Sulfate + 0.246697 L-Arginine + 0.0841036 CTP + 0.219088 L-Glutamine + 0.179456 L-Serine + 0.00309647 TPP + 0.00309647 Cu2+ + 0.127801 L-Methionine + 0.0908319 UTP + 0.00309647 Ca2+ + 0.0472019 L-Tryptophan + 0.154519 L-Phenylalanine + 0.120677 L-Tyrosine + 0.0761465 L-Cysteine + 0.00309647 Tetrahydrofolate + 0.00309647 Cl- + 0.375389 L-Leucine + 0.0082646 dATP + 0.00309647 Putrescine + 0.0792636 L-Histidine + 0.184355 L-Proline + 0.200831 L-Asparagine + 0.00309647 Co2+ + 0.352233 L-Valine + 0.211073 L-Threonine + 0.00309647 Calomide + 0.00309647 10-Formyltetrahydrofolate + 0.00309647 K+ + 0.00309647 Riboflavin + 0.0237687 dGTP + 0.00309647 Mg + 0.00309647 Spermidine + 0.241799 L-Isoleucine + 0.00309647 5-Methyltetrahydrofolate + 0.0237687 dCTP + 0.0082646 TTP + 0.00309647 Siroheme + 0.0250106 Bactoprenyl diphosphate + 0.00309647 Fe2+ + 0.00309647 fe3 + 0.00309647 ACP + 0.00309647 2-Demethylmenaquinone 8 + 0.0250106 core oligosaccharide lipid A + 0.00309647 Menaquinone 8 + 0.010648 phosphatidylethanolamine dioctadecanoyl + 0.010648 Phosphatidylglycerol dioctadecanoyl + 0.00309647 Ubiquinone-8 + 0.0250106 Peptidoglycan polymer (n subunits) + 0.010648 Diisoheptadecanoylphosphatidylethanolamine + 0.010648 Dianteisoheptadecanoylphosphatidylethanolamine + 0.010648 Diisoheptadecanoylphosphatidylglycerol + 0.010648 Dianteisoheptadecanoylphosphatidylglycerol + 0.010648 Stearoylcardiolipin (B. subtilis) + 0.010648 Isoheptadecanoylcardiolipin (B. subtilis) + 0.010648 Anteisoheptadecanoylcardiolipin (B. subtilis) + Protein biosynthesis + DNA replication + RNA transcription => 40 ADP + 39.9969 Phosphate + 0.484585 PPi + 40 H+ + 0.00309647 Dimethylbenzimidazole + 0.00309647 Cobinamide + Biomass + 0.00309647 apo-ACP + 0.0250106 Peptidoglycan polymer (n-1 subunits)